A KEGG organism pathway
Organism: Rhinolophus hipposideros (lesser horseshoe bat) (Eukaryotes > Animals > Mammals > Chiroptera)
Projected from a reference pathway through KEGG orthologs, so not all of it need apply to this organism.
Only part of this genome's gene assignments is listed here.

Reaction sequence 1 (genes listed for only part of it):
Step 1: D-Glucose 1-phosphate => UDP-glucose. Reaction R00289.
Step 2: UDP-glucose => UDP-glucuronate. UDP-glucose + H2O + 2 NAD+ <=> UDP-glucuronate + 2 NADH + 2 H+ (R00286, EC 1.1.1.22). Catalysed by UDPglucose 6-dehydrogenase: UGDH (308501119).
Step 3: UDP-glucuronate => beta-D-Glucuronoside. Reaction R01383.
Step 4: beta-D-Glucuronoside => D-Glucuronate. Reaction R01478.
Step 5: D-Glucuronate => L-Gulonate. L-Gulonate + NADP+ <=> D-Glucuronate + NADPH + H+ (R01481, EC 1.1.1.2). Catalysed by alcohol dehydrogenase (NADP+): AKR1A1 (308500648).
Step 6: L-Gulonate => L-Gulono-1,4-lactone. L-Gulono-1,4-lactone + H2O <=> L-Gulonate (R02933, EC 3.1.1.17). Catalysed by gluconolactonase: RGN (308494580).
Step 7: L-Gulono-1,4-lactone => Ascorbate. L-Gulono-1,4-lactone + Oxygen <=> L-xylo-Hexulonolactone + Hydrogen peroxide (R03184, EC 1.1.3.8). Catalysed by L-gulonolactone oxidase: LOC308508745 (308508745). Then: Ascorbate <=> L-xylo-Hexulonolactone (R00647). Non-enzymatic. Alternatively: L-Gulono-1,4-lactone + Oxygen <=> Ascorbate + Hydrogen peroxide (R10053, EC 1.1.3.8). Catalysed by L-gulonolactone oxidase: LOC308508745.

Further reactions:
* L-Glutamate => L-Glutamyl-tRNA(Glu). tRNA(Glu) + L-Glutamate + ATP <=> L-Glutamyl-tRNA(Glu) + Diphosphate + AMP (R05578, EC 6.1.1.17). Catalysed by glutamyl-tRNA synthetase: EARS2 (308493723); bifunctional glutamyl/prolyl-tRNA synthetase: EPRS1 (308493210).
* Porphobilinogen => Hydroxymethylbilane. 4 Porphobilinogen + H2O <=> Hydroxymethylbilane + 4 Ammonia (R00084, EC 2.5.1.61). Catalysed by hydroxymethylbilane synthase: HMBS (308503635).
* Hydroxymethylbilane => Uroporphyrinogen III. Hydroxymethylbilane <=> Uroporphyrinogen III + H2O (R03165, EC 4.2.1.75). Catalysed by uroporphyrinogen-III synthase: UROS (308508054).
* Uroporphyrinogen III => Coproporphyrinogen III. Uroporphyrinogen III <=> Coproporphyrinogen III + 4 CO2 (R03197, EC 4.1.1.37). Catalysed by uroporphyrinogen decarboxylase: UROD (308501210).
* Malonyl-[acp] methyl ester => 3-Ketoglutaryl-[acp] methyl ester. Malonyl-[acp] methyl ester + Malonyl-[acyl-carrier protein] <=> 3-Ketoglutaryl-[acp] methyl ester + CO2 + Acyl-carrier protein (R10115, EC 2.3.1.179). Catalysed by 3-oxoacyl-[acyl-carrier-protein] synthase II: OXSM (308507689).
* Glutaryl-[acp] methyl ester => 3-Ketopimeloyl-[acp] methyl ester. Glutaryl-[acp] methyl ester + Malonyl-[acyl-carrier protein] <=> 3-Ketopimeloyl-[acp] methyl ester + CO2 + Acyl-carrier protein (R10119, EC 2.3.1.179). Catalysed by 3-oxoacyl-[acyl-carrier-protein] synthase II: OXSM.
* Riboflavin => FMN. ATP + Riboflavin <=> ADP + FMN (R00549, EC 2.7.1.26). Catalysed by riboflavin kinase: RFK (308505409), LOC308510459 (308510459).
* FMN => FAD. ATP + FMN <=> Diphosphate + FAD (R00161, EC 2.7.7.2). Catalysed by FAD synthetase: FLAD1 (308487285).
* Cob(II)yrinate a,c diamide => Adenosyl cobyrinate a,c diamide. 2 ATP + 2 Cob(II)yrinate a,c diamide + [Reduced NADPH---hemoprotein reductase] <=> 2 Triphosphate + 2 Adenosyl cobyrinate a,c diamide + [Oxidized NADPH---hemoprotein reductase] (R12184, EC 2.5.1.17). Catalysed by cob(I)alamin adenosyltransferase: MMAB (308492237).
* L-Tryptophan => L-Formylkynurenine. L-Tryptophan + Oxygen <=> L-Formylkynurenine (R00678, EC 1.13.11.52). Catalysed by indoleamine 2,3-dioxygenase: IDO2 (308496635), IDO1 (308496959).
* Nicotinate D-ribonucleotide => Deamino-NAD+. ATP + Nicotinate D-ribonucleotide <=> Diphosphate + Deamino-NAD+ (R03005, EC 2.7.7.1, 2.7.7.18). Catalysed by nicotinamide mononucleotide adenylyltransferase: NMNAT2 (308487129), NMNAT1 (308501277), NMNAT3 (308507219).
* Deamino-NAD+ => NAD+. ATP + Deamino-NAD+ + L-Glutamine + H2O <=> AMP + Diphosphate + NAD+ + L-Glutamate (R00257, EC 6.3.5.1). Catalysed by NAD+ synthase (glutamine-hydrolysing): NADSYN1 (308504081).
* 2-Polyprenyl-3-methyl-6-methoxy-1,4-benzoquinone => 2-Polyprenyl-3-methyl-5-hydroxy-6-methoxy-1,4-benzoquinone. 2-Polyprenyl-3-methyl-6-methoxy-1,4-benzoquinone + NADH + Oxygen <=> 2-Polyprenyl-3-methyl-5-hydroxy-6-methoxy-1,4-benzoquinone + NAD+ + H2O (R13408, EC 1.14.13.253). Catalysed by 3-demethoxyubiquinone 3-hydroxylase (NADH): COQ7 (308493566).
* Dihydrofolate <=> Tetrahydrofolate. Tetrahydrofolate + NAD+ <=> Dihydrofolate + NADH + H+ (R00936, EC 1.5.1.3). Catalysed by dihydrofolate reductase: DHFR (308499447).
* Dihydrofolate <=> Tetrahydrofolate. Tetrahydrofolate + NADP+ <=> Dihydrofolate + NADPH + H+ (R00939, EC 1.5.1.3). Catalysed by dihydrofolate reductase: DHFR.
* L-Glutamine => Carbamoyl phosphate. 2 ATP + L-Glutamine + HCO3- + H2O <=> 2 ADP + Orthophosphate + L-Glutamate + Carbamoyl phosphate (R00575, EC 6.3.5.5). Catalysed by carbamoyl-phosphate synthase / aspartate carbamoyltransferase / dihydroorotase: CAD (308506052).
* Carbamoyl phosphate => N-Carbamoyl-L-aspartate. Carbamoyl phosphate + L-Aspartate <=> Orthophosphate + N-Carbamoyl-L-aspartate (R01397, EC 2.1.3.2). Catalysed by carbamoyl-phosphate synthase / aspartate carbamoyltransferase / dihydroorotase: CAD.
* N-Carbamoyl-L-aspartate => (S)-Dihydroorotate. (S)-Dihydroorotate + H2O <=> N-Carbamoyl-L-aspartate (R01993, EC 3.5.2.3). Catalysed by carbamoyl-phosphate synthase / aspartate carbamoyltransferase / dihydroorotase: CAD.
* Precursor Z => Molybdopterin. Precursor Z + 2 Thiocarboxy-[sulfur-carrier protein] <=> Molybdopterin + 2 Sulfur-carrier protein (R09395, EC 2.8.1.12). Catalysed by molybdopterin synthase catalytic subunit: MOCS2 (308499633).
* IMP => N6-(1,2-Dicarboxyethyl)-AMP. GTP + IMP + L-Aspartate <=> GDP + Orthophosphate + N6-(1,2-Dicarboxyethyl)-AMP (R01135, EC 6.3.4.4). Catalysed by adenylosuccinate synthase: ADSS2 (308493382), ADSS1 (308498433).
* UMP <=> UDP. ATP + UMP <=> ADP + UDP (R00158, EC 2.7.4.14). Catalysed by UMP-CMP kinase: CMPK1 (308501015).
* L-Glutamate => gamma-L-Glutamyl-L-cysteine. ATP + L-Glutamate + L-Cysteine <=> ADP + Orthophosphate + gamma-L-Glutamyl-L-cysteine (R00894, EC 6.3.2.2). Catalysed by glutamate---cysteine ligase catalytic subunit: GCLC (308491449).
* 6-Pyruvoyltetrahydropterin => Tetrahydrobiopterin. Tetrahydrobiopterin + 2 NADP+ <=> 6-Pyruvoyltetrahydropterin + 2 NADPH + 2 H+ (R08208, EC 1.1.1.153). Catalysed by sepiapterin reductase: SPR (308506309).
* Dihydrofolate <=> Folate. Dihydrofolate + NAD+ <=> Folate + NADH + H+ (R02235, EC 1.5.1.3). Catalysed by dihydrofolate reductase: DHFR.
* Folate => Tetrahydrofolate. Tetrahydrofolate + 2 NAD+ <=> Folate + 2 NADH + 2 H+ (R00937, EC 1.5.1.3). Catalysed by dihydrofolate reductase: DHFR.
* Folate => Tetrahydrofolate. Tetrahydrofolate + 2 NADP+ <=> Folate + 2 NADPH + 2 H+ (R00940, EC 1.5.1.3). Catalysed by dihydrofolate reductase: DHFR.
* Dihydrofolate <=> Folate. Dihydrofolate + NADP+ <=> Folate + NADPH + H+ (R02236, EC 1.5.1.3). Catalysed by dihydrofolate reductase: DHFR.
* Enzyme N6-(dihydrolipoyl)lysine <=> Enzyme N6-(lipoyl)lysine. Enzyme N6-(dihydrolipoyl)lysine + NAD+ <=> Enzyme N6-(lipoyl)lysine + NADH + H+ (R07618, EC 1.8.1.4). Catalysed by dihydrolipoyl dehydrogenase: DLD (308510631).
* beta-Carotene => Retinal. beta-Carotene + Oxygen <=> 2 Retinal (R00032, EC 1.13.11.63). Catalysed by beta-carotene 15,15'-dioxygenase: BCO1 (308489650).
* L-Methionine => S-Adenosyl-L-methionine. Orthophosphate + Diphosphate + S-Adenosyl-L-methionine <=> ATP + L-Methionine + H2O (R00177, EC 2.5.1.6). Catalysed by S-adenosylmethionine synthetase: MAT2B (308491872), MAT2A (308505654), MAT1A (308508562).
* Cob(I)alamin => Cobamide coenzyme. ATP + Cob(I)alamin <=> Triphosphate + Cobamide coenzyme (R01492, EC 2.5.1.17). Catalysed by cob(I)alamin adenosyltransferase: MMAB.
* 7,8-Dihydrobiopterin => Tetrahydrobiopterin. Tetrahydrobiopterin + NADP+ <=> 7,8-Dihydrobiopterin + NADPH + H+ (R11765, EC 1.5.1.3). Catalysed by dihydrofolate reductase: DHFR.
* THF-polyglutamate => Tetrahydrofolate. THF-polyglutamate + (n-1) H2O <=> Tetrahydrofolate + (n-1) L-Glutamate (R04242, EC 3.4.19.9). Catalysed by gamma-glutamyl hydrolase: GGH (308506731).

Name of this pathway: Biosynthesis of cofactors - Rhinolophus hipposideros (lesser horseshoe bat)
KEGG pathway rhii01240
Class: Pathway map

Modules complete in this genome:
* Ubiquinone biosynthesis, eukaryotes, 4-hydroxybenzoate + polyprenyl-PP => ubiquinone (M00128)
* Adenine ribonucleotide biosynthesis, IMP => ADP,ATP (M00049)
* NAD biosynthesis, tryptophan => quinolinate => NAD (M00912)
